De Novo Triacylglycerol Biosynthesis TG(18:3(6Z,9Z,12Z)/20:0/20:4(5Z,8Z,11Z,14Z)) (SMP0090946, PW091966)

Organism: Rattus norvegicus
Category: Metabolic
Propagated by homology from PW025344

Summary
A triglyceride (TG, triacylglycerol, TAG, or triacylglyceride) is an ester derived from glycerol and three fatty acids. Triglycerides are the main constituents of body fat in humans and other animals, as well as vegetable fat. They are also present in the blood to enable the bidirectional transference of adipose fat and blood glucose from the liver, and are a major component of human skin oils (Wikipedia). De novo biosynthesis of triglycerides is also known as the phosphatidic acid pathway, and it is mainly associated with the liver and adipose tissue. All membrane-localized enzymes are coloured dark green in the image. First, dihydroxyacetone phosphate (or glycerone phosphate) from glycolysis is used by the cytosolic enzyme glycerol-3-phosphate dehydrogenase [NAD(+)] to synthesize sn-glycerol 3-phosphate. Second, the mitochondrial outer membrane enzyme glycerol-3-phosphate acyltransferase esterifies an acyl-group to the sn-1 position of sn-glycerol 3-phosphate to form 1-acyl-sn-glycerol 3-phosphate (lysophosphatidic acid or LPA). The next three steps are localized to the endoplasmic reticulum membrane. The enzyme 1-acyl-sn-glycerol-3-phosphate acyltransferase converts LPA into phosphatidic acid (1,2-diacyl-sn-glycerol 3-phosphate) by esterifying an acyl-group to the sn-2 position of the glycerol backbone. Next, magnesium-dependent phosphatidate phosphatase catalyzes the conversion of phosphatidic acid into diacylglycerol. Last, the enzyme diacylglycerol O-acyltransferase synthesizes triacylglycerol from diacylglycerol and a fatty acyl-CoA.

Reactions
1. NADH + Dihydroxyacetone phosphate + Hydrogen Ion => NAD + Glycerol 3-phosphate; catalyst: Glycerol-3-phosphate dehydrogenase [NAD(+)], cytoplasmic (Gpd1l)
2. gamma-Linolenoyl-CoA + Glycerol 3-phosphate => Coenzyme A + LPA(18:3(6Z,9Z,12Z)/0:0); catalyst: Glycerol-3-phosphate acyltransferase 2, mitochondrial (Gpat2)
3. Transport: LPA(18:3(6Z,9Z,12Z)/0:0) [Mitochondrial Outer Membrane] => LPA(18:3(6Z,9Z,12Z)/0:0) [Endoplasmic Reticulum Membrane]
4. Eicosanoyl-CoA + LPA(18:3(6Z,9Z,12Z)/0:0) => Coenzyme A + PA(18:3(6Z,9Z,12Z)/20:0); catalyst: 1-acylglycerol-3-phosphate O-acyltransferase 1
5. Water + PA(18:3(6Z,9Z,12Z)/20:0) => DG(18:3(6Z,9Z,12Z)/20:0/0:0) + Phosphate; catalyst: Lipin 2
6. DG(18:3(6Z,9Z,12Z)/20:0/0:0) + Arachidonyl-CoA => Coenzyme A + TG(18:3(6Z,9Z,12Z)/20:0/20:4(5Z,8Z,11Z,14Z)); catalyst: Diacylglycerol O-acyltransferase (Dgat1)

Linked pathways
Glycolysis via Dihydroxyacetone phosphate

Proteins
Glycerol-3-phosphate dehydrogenase [NAD(+)] (Gpd1l, D3ZAP9); Glycerol-3-phosphate acyltransferase 2, mitochondrial (Gpat2, D3ZI76); 1-acylglycerol-3-phosphate O-acyltransferase 1; Lipin 2; Diacylglycerol O-acyltransferase 1 (Dgat1, Q9ERM3)

Metabolites
Arachidonyl-CoA; Coenzyme A; DG(18:3(6Z,9Z,12Z)/20:0/0:0); Dihydroxyacetone phosphate; Eicosanoyl-CoA; Glycerol 3-phosphate; Hydrogen Ion; LPA(18:3(6Z,9Z,12Z)/0:0); NAD; NADH; PA(18:3(6Z,9Z,12Z)/20:0); Phosphate; TG(18:3(6Z,9Z,12Z)/20:0/20:4(5Z,8Z,11Z,14Z)); Water; gamma-Linolenoyl-CoA